Tyrosine metabolism in Enterococcus faecalis UAA905
Subsystem of AGORA2 Enterococcus faecalis UAA905, a genome-scale metabolic model of Enterococcus faecalis UAA905, version 2.01. It holds 5 reactions and 7 genes.

reaction | equation | compartment | EC | gene rule | PMID
3-Hydroxy-L-Tyrosine Carboxy-Lyase | L-dopa + H+ => CO2 + Dopamine | cytosol | 4.1.1.28 | 1157374.3.424.peg | -
prephenate dehydrogenase | NAD+ + Prephenate => 3-(4-hydroxyphenyl)pyruvate + CO2 + NADH | cytosol | 1.3.1.12 | 1157374.3.1455_15.peg | -
Tyrosine Transaminase | 2-Oxoglutarate + L-tyrosine <=> 3-(4-hydroxyphenyl)pyruvate + L-glutamate | cytosol | 2.6.1.1, 2.6.1.5, 2.6.1.57, 2.6.1.9 | 1157374.3.1586_18.peg or 1157374.3.169_21.peg or 1157374.3.1965_21.peg or 1157374.3.676_21.peg | -
PrephenateNADP+ oxidoreductase(decarboxylating) | NADP+ + Prephenate => 3-(4-hydroxyphenyl)pyruvate + CO2 + NADPH | cytosol | 1.3.1.13 | SCO_RS10655 | -
L-Tyrosine Carboxy-Lyase | H+ + L-tyrosine => CO2 + Tyramine | cytosol | 4.1.1.25, 4.1.1.28 | 1157374.3.424.peg | -

Genes: 1157374.3.424.peg, 1157374.3.1455_15.peg, SCO_RS10655, 1157374.3.1586_18.peg, 1157374.3.169_21.peg, 1157374.3.1965_21.peg, 1157374.3.676_21.peg